Amino sugar and nucleotide sugar metabolism in Holdemania filiformis
Subsystem of 61171.3 (emmamglass/ProbioticsAndWomensHealth), a genome-scale metabolic model of Holdemania filiformis. It holds 23 reactions and 57 genes.
The model file names no subsystems; reactions are grouped by the subsystem or pathway that their identifiers have in BiGG, VMH, KEGG or MetaCyc, so a group may be only a fragment of its pathway.
Gene identifiers with a prefix, such as rgn:RGna_11990, appear to be sequence matches in KEGG and can belong to other species.

reaction | equation | compartment | EC | gene rule | PMID
rxn02943_c: Ctp:N-Glycoloylneuraminate Cytidylyltransferase | NeuNGc + CTP => CMP-NeuNGc + PPi + H+ | cytosol | 2.7.7.43 | rgn:RGna_11990 or clc:Calla_1076 | -
rxn02432_c: CDP-4-dehydro-3,6-dideoxy-D-glucose:NAD+ 3-oxydoreductase | CDP-4-dehydro-3,6-dideoxy-D-glucose + NAD + H2O <=> NADH + CDP-4-dehydro-6-deoxy-D-glucose + H+ | cytosol | 1.17.1.1 | elm:ELI_2397 | -
rxn02433_c: CDP-4-dehydro-3,6-dideoxy-D-glucose:NADP+ 3-oxydoreductase | NADP + H2O + CDP-4-dehydro-3,6-dideoxy-D-glucose <=> NADPH + H+ + CDP-4-dehydro-6-deoxy-D-glucose | cytosol | 1.17.1.1 | elm:ELI_2397 | -
rxn15746_c: Protein-N(pai)-phosphohistidine:sugar N(pai)-phosphotransferase | N-Acetylmuramate + Protein N-pros-phosphohistidine <=> 2-acetamido-3-O-[(1R)-1-carboxylatoethyl]-2-deoxy-6-O-phosphonato-beta-D-glucopyranose + Protein histidine | cytosol | 2.7.1.69 | eio:H9L01_04605 or bck:BCO26_0204 or erd:G7062_08235 or lcr:LCRIS_01841 or has:Halsa_1861 or aarg:Aargi30884_19370 or ciu:G4D55_04215 or pta:HPL003_01225 | -
rxn15745_c: N-Acetylmuramate 6-Phosphate Hydro-Lyase (N-Acetyl-D-Glucosamine 6-Phosphate Forming) | 2-acetamido-3-O-[(1R)-1-carboxylatoethyl]-2-deoxy-6-O-phosphonato-beta-D-glucopyranose + H2O <=> D-Lactate + N-Acetyl-D-glucosamine 6-phosphate | cytosol | 4.2.1.126 | rhi:NGR_c35300 or shz:shn_11300 or plv:ERIC2_c32690 or dfn:CVE23_16510 | -
rxn01484_c: N-Acetyl-D-glucosamine-6-phosphate amidohydrolase | N-Acetyl-D-glucosamine 6-phosphate + H2O <=> Acetate + D-Glucosamine phosphate | cytosol | 3.5.1.25 | erm:EYR00_05870 or scw:TU94_18250 or sth:STH1937 or fpra:CG447_04770 or erb:A4V01_07805 or aarg:Aargi30884_12540 or spoa:EQM13_15150 or eio:H9L01_04600 or psub:Pelsub_P2073 or lacy:A4V08_06875 or srd:SD10_08410 | -
rxn15061_c: D-Glucosamine-6-Phosphate Aminohydrolase (Ketol Isomerizing) | H2O + D-Glucosamine phosphate <=> 6-O-phosphonato-beta-D-fructofuranose + NH3 | cytosol | 3.5.99.6 | aarg:Aargi30884_29360 or pmuc:ING2E5A_2874 | -
rxn32450_c: Phosphoglucosamine Mutase | D-Glucosamine phosphate <=> D-Glucosamine1-phosphate | cytosol | 5.4.2.10 | aarg:Aargi30884_18290 | -
rxn30020_c: Glucosamine-1-Phosphate N-Acetyltransferase | D-Glucosamine1-phosphate + Acetyl-CoA => CoA + H+ + N-Acetyl-D-glucosamine1-phosphate | cytosol | 2.3.1.157 | ciu:G4D55_00655 or cya:CYA_1151 | -
rxn30068_c: Udp-N-Acetylglucosamine Diphosphorylase | UTP + N-Acetyl-D-glucosamine1-phosphate <=> PPi + UDP-N-acetylglucosamine | cytosol | 2.7.7.23 | ciu:G4D55_00655 or cya:CYA_1151 | -
rxn00297_c: UDP-N-acetyl-D-glucosamine 2-epimerase | UDP-N-acetylglucosamine <=> UDP-N-acetyl-D-mannosamine | cytosol | 5.1.3.14 | sfla:SPHFLASMR4Y_02426 or gka:GK3126 | -
rxn16543_c: Udp-N-Acetylglucosamine Hydro-Lyase (Inverting; Udp-2-Acetamido-2,6-Dideoxy-Beta-L-Arabino-Hexos-4-Ulose-Forming) | UDP-N-acetylglucosamine => UDP-2-acetamido-2,6-dideoxy-beta-L-arabino-4-hexulose + H2O | cytosol | 4.2.1.115 | gse:GT50_07500 or nin:NADRNF5_2153 or fpr:FP2_31590 | -
rxn00461_c: Phosphoenolpyruvate:Udp-N-Acetyl-D-Glucosamine 1-Carboxyvinyl-Transferase | UDP-N-acetylglucosamine + Phosphoenolpyruvate => UDP-N-acetylglucosamine enolpyruvate + Phosphate | cytosol | 2.5.1.7 | aarg:Aargi30884_19850 or mik:FOE78_13860 | -
rxn02285_c: UDP-N-acetylmuramate:NADP+ oxidoreductase | NADP + UDP-MurNAc <=> UDP-N-acetylglucosamine enolpyruvate + NADPH + H+ | cytosol | 1.1.1.158, 1.3.1.98 | nth:Nther_0992 or ciu:G4D55_12390 | -
rxn02284_c: UDP-N-acetylmuramate:NADP+ oxidoreductase | UDP-MurNAc + NAD <=> NADH + H+ + UDP-N-acetylglucosamine enolpyruvate | cytosol | 1.1.1.158, 1.3.1.98 | nth:Nther_0992 or ciu:G4D55_12390 | -
rxn01506_c: N-Acetyl-D-glucosamine 6-phosphate 2-epimerase | N-Acetyl-D-glucosamine 6-phosphate <=> N-Acetylmannosamine 6-phosphate | cytosol | 5.1.3.9 | sob:CSE16_08665 or pchi:PC41400_28415 or jeh:EJN90_09645 | -
rxn03064_c: Phosphoenolpyruvate:N-Acetyl-D-Mannosamine-6-Phosphate C-(1-Carboxyvinyl)Transferase (Phosphate-Hydrolysing, 2-Carboxy-2-Oxoethyl-Forming) | H2O + Phosphoenolpyruvate + N-Acetylmannosamine 6-phosphate => N-Acetylneuraminate 9-phosphate + Phosphate | cytosol | 2.5.1.56, 2.5.1.57 | rgn:RGna_11985 or ssut:TL13_1188 | -
rxn15005_c: chitobiose N-acetylglucosaminohydrolase | Chitobiose + H2O <=> 2 N-Acetyl-beta-D-glucosamine | cytosol | 3.2.1.52 | lby:Lbys_2580 or vig:BKP57_05100 or tte:TTE0215 or abra:BN85314460 or erm:EYR00_13265 or fbe:FF125_09250 or rmr:Rmar_0925 | -
rxn07474_c: rxn07474 | UDP-L-Ara4O + L-Glutamate <=> UDP-L-Ara4N + 2-Oxoglutarate | cytosol | 2.6.1.87, 2.6.1.92 | arg:QT11_C0001G0506 or drs:DEHRE_13200 | -
rxn15255_c: phosphoenolpyruvate:N-acetyl-D-mannosamine C-(1-carboxyvinyl)transferase (phosphate-hydrolysing, 2-carboxy-2-oxoethyl-forming) | N-Acetyl-D-mannosamine + H2O + Phosphoenolpyruvate => Phosphate + 5-acetamido-3,5-dideoxy-D-glycero-beta-D-galacto-non-2-ulopyranosonate | cytosol | 2.5.1.56 | rgn:RGna_11985 or ssut:TL13_1188 | -
rxn15146_c: CTP:N-acetylneuraminate cytidylyltransferase | 5-acetamido-3,5-dideoxy-D-glycero-beta-D-galacto-non-2-ulopyranosonate + CTP => CMP-N-acetylneuraminate + PPi + H+ | cytosol | 2.7.7.43 | rgn:RGna_11990 or clc:Calla_1076 | -
rxn01750_c: CDPglucose 4,6-hydro-lyase | CDP-glucose => CDP-4-dehydro-6-deoxy-D-glucose + H2O | cytosol | 4.2.1.45 | bprs:CK3_10640 | -
rxn07476_c: Udp-4-Deoxy-4-Formamido-L-Arabinose:Undecaprenyl-Phosphate 4-Deoxy-4-Formamido-L-Arabinosyltransferase | UDP-L-Ara4FN + H+ + Undecaprenylphosphate <=> Undecaprenyl phosphate alpha-L-Ara4FN + UDP | cytosol | 2.4.2.-, 2.7.8.30 | mhg:MHY_03960 or dav:DESACE_07045 | -